Tepidimicrobiaceae_MAG_07__testmultiplegenomes_RAST_fbamodel_SEED_model (TheMEMOLab/SalmonMicrobialGenomeAtlas_SMGA): Starch and sucrose metabolism
Organism: an organism or community that the file does not name
3 reactions and 2 genes.
The model file names no subsystems; reactions are grouped by the subsystem or pathway that their identifiers have in BiGG, VMH, KEGG or MetaCyc, so a group may be only a fragment of its pathway.

1. alpha,alpha-Trehalose:orthophosphate beta-D-glucosyltransferase (rxn01966_c0), EC 2.4.1.64
   Phosphate + TRHL <-> D-Glucose + beta-D-Glucose 1-phosphate  (cytosol_0)
   Genes: Tepidimicrobiaceae_MAG_07__testmultiplegenomes.RAST.CDS.4196

2. Maltose phosphate 1 beta D glucosyltransferase (rxn01132_c0), EC 2.4.1.8
   Phosphate + Maltose <-> D-Glucose + beta-D-Glucose 1-phosphate  (cytosol_0)
   Genes: Tepidimicrobiaceae_MAG_07__testmultiplegenomes.RAST.CDS.4196

3. beta-D-Glucose 1-phosphate 1,6-phosphomutase (rxn01967_c0), EC 5.4.2.6
   beta-D-Glucose 1-phosphate <-> beta-D-Glucose 6-phosphate  (cytosol_0)
   Genes: Tepidimicrobiaceae_MAG_07__testmultiplegenomes.RAST.CDS.4197